Pantothenate and CoA biosynthesis in Anabaena sp. PCC 7108
Subsystem of Anabaena_sp__PCC_7108_net_KBase_model (jackmeersman/ComputationalBiologyResearch), a genome-scale metabolic model of Anabaena sp. PCC 7108. It holds 11 reactions and 10 genes.
The model file names no subsystems; reactions are grouped by the subsystem or pathway that their identifiers have in BiGG, VMH, KEGG or MetaCyc, so a group may be only a fragment of its pathway.

- ATP + PAN ⇌ ADP + H+ + 4-phosphopantothenate in the cytosol_0. ATP:pantothenate 4'-phosphotransferase (EC 2.7.1.33), encoded by kb|g.32082.CDS.2753.
- CTP + L-Cysteine + 4-phosphopantothenate → PPi + CMP + 2 H+ + (R)-4'-Phosphopantothenoyl-L-cysteine in the cytosol_0. 4 Phosphopantothenate L cysteine ligase (EC 6.3.2.5), encoded by kb|g.32082.CDS.4581.
- H+ + (R)-4'-Phosphopantothenoyl-L-cysteine → CO2 + Phosphopantetheine in the cytosol_0. N-[(R)-4'-Phosphopantothenoyl]-L-cysteine carboxy-lyase (EC 4.1.1.36), encoded by (kb|g.32082.CDS.4581) and (kb|g.32082.CDS.4581).
- ATP + Phosphopantetheine ⇌ PPi + Dephospho-CoA in the cytosol_0. ATP:pantetheine-4'-phosphate adenylyltransferase (EC 2.7.7.3), encoded by ((kb|g.32082.CDS.1565)) or ((kb|g.32082.CDS.851)).
- ATP + Dephospho-CoA → ADP + CoA + H+ in the cytosol_0. ATP:dephospho-CoA 3'-phosphotransferase (EC 2.7.1.24), encoded by kb|g.32082.CDS.3968.
- ATP + L-Cysteine + 4-phosphopantothenate → PPi + AMP + 2 H+ + (R)-4'-Phosphopantothenoyl-L-cysteine in the cytosol_0. 4 Phosphopantothenate L cysteine ligase (EC 6.3.2.5, 6.3.2.51), encoded by kb|g.32082.CDS.4581.
- NADP + Pantoate ⇌ NADPH + H+ + 2-Dehydropantoate in the cytosol_0. Pantoate NADP 2 oxidoreductase (EC 1.1.1.169), encoded by ((kb|g.32082.CDS.35)) or ((kb|g.32082.CDS.56)) or ((kb|g.32082.CDS.56)).
- H2O + 3-Methyl-2-oxobutanoate + 5-10-Methylenetetrahydrofolate ⇌ Tetrahydrofolate + 2-Dehydropantoate in the cytosol_0. 5 10 Methylenetetrahydrofolate 3 methyl 2 oxobutanoate hydroxymethyltransferase (EC 2.1.2.11), encoded by ((kb|g.32082.CDS.374)) or ((kb|g.32082.CDS.4482)).
- NADPH + H+ + ALCTT ⇌ NADP + 2,3-Dihydroxy-isovalerate in the cytosol_0. 2,3-Dihydroxy-3-methylbutanoate:NADP+ oxidoreductase (isomerizing) (EC 1.1.1.86), encoded by ((kb|g.32082.CDS.35)) or ((kb|g.32082.CDS.35)).
- 2,3-Dihydroxy-isovalerate → H2O + 3-Methyl-2-oxobutanoate in the cytosol_0. 2,3-Dihydroxy-3-methylbutanoate hydro-lyase (EC 4.2.1.9), encoded by kb|g.32082.CDS.1802.
- CoA + apo-ACP → Adenosine 3-5-bisphosphate + ACP in the cytosol_0. CoA:apo-[acyl-carrier-protein] pantetheinephosphotransferase (EC 2.7.8.-, 2.7.8.7), encoded by unknown gene.

Genes: kb|g.32082.CDS.4581, kb|g.32082.CDS.1802, kb|g.32082.CDS.3968, kb|g.32082.CDS.1565, kb|g.32082.CDS.851, kb|g.32082.CDS.2753, kb|g.32082.CDS.35, kb|g.32082.CDS.56, kb|g.32082.CDS.374, kb|g.32082.CDS.4482